A KEGG organism pathway
Organism: Acidithiobacillus caldus SM-1 (Prokaryotes > Bacteria > other Pseudomonadota > Acidithiobacillus)
Genes are placed on KEGG's reference pathway by orthology. The organism may not use every step.

[Interactions and regulation (reference wiring, genes placed by orthology)]
Atc_0264 [glrK]/Atc_0396 [glrK] activates Atc_0394 [glrR] by phosphorylation.

[Genes]
Atc_1674: glutamate decarboxylase [K01580; EC 4.1.1.15]
Atc_0079: Anthranilate synthase, aminase component [K01657; EC 4.1.3.27]
Atc_0080: Anthranilate synthase, amidotransferase component [K01658; EC 4.1.3.27]
Atc_2648: Long-chain-fatty-acid--CoA ligase [K01897; EC 6.2.1.3]
Atc_2645: Protein export cytoplasm protein SecA ATPase RNA helicase [K03070; EC 7.4.2.8]
Atc_0737: preprotein translocase subunit SecB [K03071]
Atc_0592: preprotein translocase subunit SecE [K03073]
Atc_2536: preprotein translocase subunit SecG [K03075]
Atc_0624: preprotein translocase subunit SecY [K03076]
Atc_0567: Signal recognition particle, subunit Ffh SRP54 [K03106; EC 3.6.5.4]
Atc_0473: fused signal recognition particle receptor [K03110]
Atc_2161: preprotein translocase subunit YajC [K03210]
Atc_2830: YidC/Oxa1 family membrane protein insertase [K03217]
Atc_1790: host factor-I protein [K03666]
Atc_0264: Putative sensor-like histidine kinase YfhK [K07711; EC 2.7.13.3]
Atc_0396: Osmosensitive K+ channel histidine kinase KdpD [K07711; EC 2.7.13.3]
Atc_0394: Putative sensory histidine kinase YfhA [K07715]
Atc_0581: Diaminohydroxyphosphoribosylaminopyrimidine deaminase \/ 5-amino-6-(5-phosphoribosylamino)uracil reductase [K11752; EC 3.5.4.26, 1.1.1.193]
Atc_1361: Outer membrane component of tripartite multidrug resistance system [K18139]
Atc_1946: Outer membrane component of tripartite multidrug resistance system [K18139]
Atc_1165: Conjugative transfer protein TrbB [K20527; EC 7.4.2.8]
Atc_1180: Conjugative transfer protein TrbE [K20530; EC 7.4.2.8]
Atc_2029: type IV secretory pathway VirB4 components-like protein [K20530; EC 7.4.2.8]

Name of this pathway: Quorum sensing - Acidithiobacillus caldus SM-1
KEGG pathway acu02024
Class: Cellular Processes > Cellular community - prokaryotes
